Drug metabolism in Escherichia coli TW14301 (part 2 of 2)
Subsystem of AGORA2 Escherichia coli TW14301, a genome-scale metabolic model of Escherichia coli TW14301, version 2.01. It holds 185 reactions and 6 genes.

- M2 Glucuronide + Water => D-glucuronate + Gemfibrozil M2 (Benzyl Alcohol Metabolite) + proton in the cytosol. M2 Glucuronide beta-glucuronidase, encoded by 1005526.3.2118_56.peg or 1005526.3.2119_56.peg.
- M1 Glucuronide + Water => D-glucuronate + Gemfibrozil M1 (4-Ring Hydroxylated Metabolite) + proton in the cytosol. M1 Glucuronide beta-glucuronidase, encoded by 1005526.3.2118_56.peg or 1005526.3.2119_56.peg.
- glucuronide-thiomethyl-acetaminophen conjugate + Water => D-glucuronate + thiomethyl-conjugate-acetaminophen in the cytosol. glucuronide-thiomethyl-acetaminophen conjugate beta-glucuronidase, encoded by 1005526.3.2118_56.peg or 1005526.3.2119_56.peg.
- ATP [cytosol] + Water [cytosol] + potassium [periplasm] => ADP [cytosol] + proton [periplasm] + potassium [cytosol] + hydrogenphosphate [cytosol]. H+/K+ Gastric/Non-Gastric P-ATPase And ABC ATPase, periplasmatic (EC 3.6.3.10, 3.6.3.12), no gene assigned.
- Water + Hesperetin 3,7-Diglucuronide => D-glucuronate + Hesperetin 7-O-Glucuronide (Aglycone Of Hesperidin) in the cytosol. Hesperetin 3 7-Diglucuronide beta-glucuronidase, encoded by 1005526.3.2118_56.peg or 1005526.3.2119_56.peg.
- Water + Hesperetin 7-O-Glucuronide (Aglycone Of Hesperidin) => D-glucuronate + Hesperetin in the cytosol. Hesperetin 7-O-Glucuronide (Aglycone Of Hesperidin) beta-glucuronidase, encoded by 1005526.3.2118_56.peg or 1005526.3.2119_56.peg.
- Water + Hesperetin 3,7-Diglucuronide => D-glucuronate + Hesperetin 3-O-Glucuronide (Aglycone Of Hesperidin) in the cytosol. Hesperetin 3 7-Diglucuronide beta-glucuronidase, encoded by 1005526.3.2118_56.peg or 1005526.3.2119_56.peg.
- Water + Hesperetin 3-O-Glucuronide (Aglycone Of Hesperidin) => D-glucuronate + Hesperetin in the cytosol. Hesperetin 3-O-Glucuronide (Aglycone Of Hesperidin) beta-glucuronidase, encoded by 1005526.3.2118_56.peg or 1005526.3.2119_56.peg.
- Water + Hesperetin 3-O-Glucuronide 7-Sulfate => D-glucuronate + proton + Hesperetin 7-O-Sulfate in the cytosol. Hesperetin 3-O-Glucuronide 7-Sulfate beta-glucuronidase, encoded by 1005526.3.2118_56.peg or 1005526.3.2119_56.peg.
- Water + Hesperetin 7-O-Glucuronide 3-Sulfate => D-glucuronate + proton + Hesperetin 3-O-Sulfate in the cytosol. Hesperetin 7-O-Glucuronide 3-Sulfate beta-glucuronidase, encoded by 1005526.3.2118_56.peg or 1005526.3.2119_56.peg.
- Water + ibuprofen acyl glucuronide => D-glucuronate + proton + ibuprofen-S in the cytosol. ibuprofen acyl glucuronide beta-glucuronidase, encoded by 1005526.3.2118_56.peg or 1005526.3.2119_56.peg.
- Water + Indomethacin Glucuronide => D-glucuronate + proton + Indomethacin in the cytosol. Indomethacin Glucuronide beta-glucuronidase, encoded by 1005526.3.2118_56.peg or 1005526.3.2119_56.peg.
- Water + Indanyl Glucuronide M1 => D-glucuronate + proton + Indinavir in the cytosol. Indanyl Glucuronide M1 beta-glucuronidase, encoded by 1005526.3.2118_56.peg or 1005526.3.2119_56.peg.
- Acetyl-CoA + Isoniazid <=> N-Acetylisoniazid + Coenzyme A in the cytosol. 5-aminosalicylic acid acetylation, encoded by 1005526.3.1934_48.peg.
- Water + Isosorbide 5-Mononitrate 2-Beta-D-Glucuronide => D-glucuronate + Isosorbide 5-Mononitrate in the cytosol. Isosorbide 5-Mononitrate 2-Beta-D-Glucuronide beta-glucuronidase, encoded by 1005526.3.2118_56.peg or 1005526.3.2119_56.peg.
- Water + Ketoprofen Glucuronide => D-glucuronate + proton + Ketoprofen (2-(3-Benzoylphenyl)Propionic Acid) in the cytosol. Ketoprofen Glucuronide beta-glucuronidase, encoded by 1005526.3.2118_56.peg or 1005526.3.2119_56.peg.
- Water + Losartan-N1-glucuronide => D-glucuronate + proton + Losartan in the cytosol. Losartan-N1-glucuronide beta-glucuronidase, encoded by 1005526.3.2118_56.peg or 1005526.3.2119_56.peg.
- Water + Losartan-M4 (glucuronide derivative) => D-glucuronate + proton + Losartan-E3174/ losartan-M6 in the cytosol. Losartan-M4 (glucuronide derivative) beta-glucuronidase, encoded by 1005526.3.2118_56.peg or 1005526.3.2119_56.peg.
- Water + Losartan-N2-glucuronide / Losartan-M7 => D-glucuronate + proton + Losartan in the cytosol. Losartan-N2-glucuronide / Losartan-M7 beta-glucuronidase, encoded by 1005526.3.2118_56.peg or 1005526.3.2119_56.peg.
- Water + Midazolam-Glucuronide => D-glucuronate + proton + Midazolam in the cytosol. Midazolam-glucuronide beta-glucuronidase, encoded by 1005526.3.2118_56.peg or 1005526.3.2119_56.peg.
- Water + Midazolam Glucuronide => D-glucuronate + Midazolam in the cytosol. Midazolam Glucuronide beta-glucuronidase, encoded by 1005526.3.2118_56.peg or 1005526.3.2119_56.peg.
- Water + Misonidazole Glucuronide => D-glucuronate + Misonidazole in the cytosol. Misonidazole Glucuronide beta-glucuronidase, encoded by 1005526.3.2118_56.peg or 1005526.3.2119_56.peg.
- Water + Morphine 3-Glucuronide => D-glucuronate + proton + Morphine in the cytosol. Morphine 3-Glucuronide beta-glucuronidase, encoded by 1005526.3.2118_56.peg or 1005526.3.2119_56.peg.
- Water + Morphine 6-Glucuronide => D-glucuronate + proton + Morphine in the cytosol. Morphine 6-Glucuronide beta-glucuronidase, encoded by 1005526.3.2118_56.peg or 1005526.3.2119_56.peg.
- Water + Metronidazole Beta-D-Glucuronide => D-glucuronate + Metronidazole in the cytosol. Metronidazole Beta-D-Glucuronide beta-glucuronidase, encoded by 1005526.3.2118_56.peg or 1005526.3.2119_56.peg.
- Water + Nisoldipine (M5) Glucuronide => D-glucuronate + proton + Nisoldipine (M5) in the cytosol. Nisoldipine (M5) Glucuronide beta-glucuronidase, encoded by 1005526.3.2118_56.peg or 1005526.3.2119_56.peg.
- Water + proton + Norverapamil Glucuronide => D-glucuronate + Norverapamil in the cytosol. Norverapamil Glucuronide beta-glucuronidase, encoded by 1005526.3.2118_56.peg or 1005526.3.2119_56.peg.
- Norverapamil [cytosol] => Norverapamil [periplasm]. beta-glucuronidase reaction product export Norverapamil, periplasmatic, no gene assigned.
- 3 proton [periplasm] + 3 Nicotinamide adenine dinucleotide phosphate - reduced [cytosol] + Nitrazepam, Benzalin, Neozepam [periplasm] <=> 7-Amino Nitrozepam [periplasm] + 2 Water [periplasm] + 3 Nicotinamide adenine dinucleotide phosphate [cytosol]. Nitrazepam Microbiota nitroreduction, periplasmatic, no gene assigned.
- N-Hydroxylated Phenacetin Glucuronide + Water => N-Hydroxylated Phenacetin + D-glucuronate in the cytosol. N-Hydroxylated Phenacetin Glucuronide beta-glucuronidase, encoded by 1005526.3.2118_56.peg or 1005526.3.2119_56.peg.
- Water + O-Desmethylepigalantamine Glucuronide => D-glucuronate + O-Desmethylepigalantamine in the cytosol. O-Desmethylepigalantamine Glucuronide beta-glucuronidase, encoded by 1005526.3.2118_56.peg or 1005526.3.2119_56.peg.
- Water + O-Desmethylgalantamine Glucuronide => D-glucuronate + O-Desmethylgalantamine in the cytosol. O-Desmethylgalantamine Glucuronide beta-glucuronidase, encoded by 1005526.3.2118_56.peg or 1005526.3.2119_56.peg.
- Water + Etravarine Monohydroxylated Glucuronide (M7) => D-glucuronate + proton + Etravarine Monohydroxylated (M1, M2, M3) in the cytosol. Etravarine Monohydroxylated Glucuronide (M7) beta-glucuronidase, encoded by 1005526.3.2118_56.peg or 1005526.3.2119_56.peg.
- Water + Phenobarbital O-Glucuronide => D-glucuronate + P-Hydroxyphenobarbital in the cytosol. Phenobarbital O-Glucuronide beta-glucuronidase, encoded by 1005526.3.2118_56.peg or 1005526.3.2119_56.peg.
- Water + 3-(3-Hydroxyphenyl)Propionate Glucuronide => D-glucuronate + p-hydroxyphenylpropionic acid in the cytosol. 3-(3-Hydroxyphenyl)Propionate Glucuronide beta-glucuronidase, encoded by 1005526.3.2118_56.peg or 1005526.3.2119_56.peg.
- Water + Phenacetin Glucuronide => N-Hydroxylated Phenacetin + D-glucuronate in the cytosol. Phenacetin Glucuronide beta-glucuronidase, encoded by 1005526.3.2118_56.peg or 1005526.3.2119_56.peg.
- Water + Probenecid Acyl Beta-D-Glucuronide => D-glucuronate + proton + Probenecid in the cytosol. Probenecid Acyl Beta-D-Glucuronide beta-glucuronidase, encoded by 1005526.3.2118_56.peg or 1005526.3.2119_56.peg.
- Water + Prontosil Glucuronide => D-glucuronate + Prontosil in the cytosol. Prontosil Glucuronide beta-glucuronidase, encoded by 1005526.3.2118_56.peg or 1005526.3.2119_56.peg.
- Water + Propranolol Glucuronide => D-glucuronate + Propranolol in the cytosol. Propranolol Glucuronide beta-glucuronidase, encoded by 1005526.3.2118_56.peg or 1005526.3.2119_56.peg.
- Water + Paroxetine Mii Glucuronide => D-glucuronate + proton + Paroxetine Mii in the cytosol. Paroxetine Mii Glucuronide beta-glucuronidase, encoded by 1005526.3.2118_56.peg or 1005526.3.2119_56.peg.
- Water + Paroxetine Mi Glucuronide => D-glucuronate + proton + Paroxetine Mi in the cytosol. Paroxetine Mi Glucuronide beta-glucuronidase, encoded by 1005526.3.2118_56.peg or 1005526.3.2119_56.peg.
- 2 Water + pitavastatin-glucuronide => 2 D-glucuronate + 2 proton + pitavastatin in the cytosol. pitavastatin-glucuronide beta-glucuronidase, encoded by 1005526.3.2118_56.peg or 1005526.3.2119_56.peg.
- Water + pravastatin glucuronide => D-glucuronate + pravastatin in the cytosol. pravastatin glucuronide beta-glucuronidase, encoded by 1005526.3.2118_56.peg or 1005526.3.2119_56.peg.
- Water + Lactam N-Glucuronide Of R406 => D-glucuronate + proton + R406 in the cytosol. Lactam N-Glucuronide Of R406 beta-glucuronidase, encoded by 1005526.3.2118_56.peg or 1005526.3.2119_56.peg.
- Water + Glucuronide R529 => D-glucuronate + proton + R529 in the cytosol. Glucuronide R529 beta-glucuronidase, encoded by 1005526.3.2118_56.peg or 1005526.3.2119_56.peg.
- Water + regorafenib-N-ß-glucuronide => D-glucuronate + proton + Regorafenib in the cytosol. Regorafenib-glucuronide beta-glucuronidase, encoded by 1005526.3.2118_56.peg or 1005526.3.2119_56.peg.
- Water + Repaglinide Acyl-Beta-D-Glucuronide => D-glucuronate + proton + Repaglinide in the cytosol. Repaglinide Acyl-Beta-D-Glucuronide beta-glucuronidase, encoded by 1005526.3.2118_56.peg or 1005526.3.2119_56.peg.
- Water + SKF 104557 Carbamyl Glucuronide => Carbon dioxide + D-glucuronate + proton + SKF 104557 (N-Despropyl Ropinirole) in the cytosol. SKF 104557 Carbamyl Glucuronide beta-glucuronidase, encoded by 1005526.3.2118_56.peg or 1005526.3.2119_56.peg.
- Water + SKF 96990 Glucuronide => D-glucuronate + SKF 96990 in the cytosol. SKF 96990 Glucuronide beta-glucuronidase, encoded by 1005526.3.2118_56.peg or 1005526.3.2119_56.peg.
- Water + SKF 89124 Glucuronide => D-glucuronate + Hydroxy Ropinirole in the cytosol. SKF 89124 Glucuronide beta-glucuronidase, encoded by 1005526.3.2118_56.peg or 1005526.3.2119_56.peg.
- 2 Water + rosuvastatin-glucuronide => 2 D-glucuronate + 2 proton + rosuvastatin in the cytosol. rosuvastatin-glucuronide beta-glucuronidase, encoded by 1005526.3.2118_56.peg or 1005526.3.2119_56.peg.
- R-6-Hydroxywarfarin Glucuronate + Water => R-6-Hydroxywarfarin + D-glucuronate + 2 proton in the cytosol. R-6-Hydroxywarfarin Glucuronate beta-glucuronidase, encoded by 1005526.3.2118_56.peg or 1005526.3.2119_56.peg.
- R-7-Hydroxy Warfarin Glucuronate + Water => R-7-Hydroxywarfarin + D-glucuronate + 2 proton in the cytosol. R-7-Hydroxy Warfarin Glucuronate beta-glucuronidase, encoded by 1005526.3.2118_56.peg or 1005526.3.2119_56.peg.
- R-8-Hydroxywarfarin Glucuronate + Water => R-8-Hydroxywarfarin + D-glucuronate + 2 proton in the cytosol. R-8-Hydroxywarfarin Glucuronate beta-glucuronidase, encoded by 1005526.3.2118_56.peg or 1005526.3.2119_56.peg.
- Water + SCH 488128 => Ezetimibe + D-glucuronate in the cytosol. SCH 488128 beta-glucuronidase, encoded by 1005526.3.2118_56.peg or 1005526.3.2119_56.peg.
- Water + SCH 57871 Glucuronide => D-glucuronate + SCH 57871 in the cytosol. SCH 57871 Glucuronide beta-glucuronidase, encoded by 1005526.3.2118_56.peg or 1005526.3.2119_56.peg.
- 2-Demethylmenaquinol 8 [cytosol] + selenate [periplasm] => 2-Demethylmenaquinone 8 [cytosol] + Water [periplasm] + selenite [periplasm]. Selenate reductase (2-demethylmenaquinone), periplasmatic, no gene assigned.
- Menaquinol 8 [cytosol] + selenate [periplasm] => Water [periplasm] + Menaquinone 8 [cytosol] + selenite [periplasm]. Selenate reductase (Menaquinol), periplasmatic, no gene assigned.
- Water + Nw 1689 Acyl Glucuronide => D-glucuronate + proton + Nw 1689 (N-Dealkylated Safinamide) in the cytosol. Nw 1689 Acyl Glucuronide beta-glucuronidase, encoded by 1005526.3.2118_56.peg or 1005526.3.2119_56.peg.
- Water + Sulfathiazole Glucuronide => D-glucuronate + Sulfathiazole in the cytosol. Sulfathiazole Glucuronide beta-glucuronidase, encoded by 1005526.3.2118_56.peg or 1005526.3.2119_56.peg.
- Water + simvastatin-acyl-glucuronide => D-glucuronate + proton + simvastatin dihydroxy acid form in the cytosol. simvastatin-acyl-glucuronide beta-glucuronidase, encoded by 1005526.3.2118_56.peg or 1005526.3.2119_56.peg.
- Water + 2-Sulfamoylacetylphenol Glucuronide => D-glucuronate + proton + 2-Sulfamoylacetylphenol in the cytosol. 2-Sulfamoylacetylphenol Glucuronide beta-glucuronidase, encoded by 1005526.3.2118_56.peg or 1005526.3.2119_56.peg.
- Water + SN38 glucuronide => D-glucuronate + proton + SN-38 in the cytosol. SN38 glucuronide beta-glucuronidase, encoded by 1005526.3.2118_56.peg or 1005526.3.2119_56.peg.
- Water + Sulfinpyrazone Glucuronide => D-glucuronate + Sulfinpyrazone in the cytosol. Sulfinpyrazone Glucuronide beta-glucuronidase, encoded by 1005526.3.2118_56.peg or 1005526.3.2119_56.peg.
- Water + Sulfinpyrazone Sulfone Glucuronide => D-glucuronate + Sulfinpyrazone Sulfone in the cytosol. Sulfinpyrazone Sulfone Glucuronide beta-glucuronidase, encoded by 1005526.3.2118_56.peg or 1005526.3.2119_56.peg.
- Water + Sitagliptin M3 (Ether Glucuronide Conjugate Of A Hydroxylated Derivative) => D-glucuronate + Sitagliptin in the cytosol. Sitagliptin M3 (Ether Glucuronide Conjugate Of A Hydroxylated Derivative) beta-glucuronidase, encoded by 1005526.3.2118_56.peg or 1005526.3.2119_56.peg.
- Water + proton + Sitagliptin M4 (N-Carbomyl Glucuronide Conjugate) => Carbon dioxide + D-glucuronate + Sitagliptin in the cytosol. Sitagliptin M4 (N-Carbomyl Glucuronide Conjugate) beta-glucuronidase, encoded by 1005526.3.2118_56.peg or 1005526.3.2119_56.peg.
- S-4-Hydroxywarfarin Glucuronate + Water => S-4-Hydroxywarfarin + D-glucuronate + 2 proton in the cytosol. S-4-Hydroxywarfarin Glucuronate beta-glucuronidase, encoded by 1005526.3.2118_56.peg or 1005526.3.2119_56.peg.
- S-6-Hydroxywarfarin Glucuronate + Water => S-6-Hydroxywarfarin + D-glucuronate + 2 proton in the cytosol. S-6-Hydroxywarfarin Glucuronate beta-glucuronidase, encoded by 1005526.3.2118_56.peg or 1005526.3.2119_56.peg.
- Water + N-(2-Methyl-3-Chlorophenyl)-Anthranilic Acid => D-glucuronate + proton + Tolfenamic Acid in the cytosol. N-(2-Methyl-3-Chlorophenyl)-Anthranilic Acid beta-glucuronidase, encoded by 1005526.3.2118_56.peg or 1005526.3.2119_56.peg.
- Water + Troglitazone Glucuronide => D-glucuronate + Troglitazone in the cytosol. Troglitazone Glucuronide beta-glucuronidase, encoded by 1005526.3.2118_56.peg or 1005526.3.2119_56.peg.
- 2 proton [periplasm] + Nicotinamide adenine dinucleotide - reduced [cytosol] + Nicotinamide adenine dinucleotide phosphate [cytosol] => 2 proton [cytosol] + Nicotinamide adenine dinucleotide [cytosol] + Nicotinamide adenine dinucleotide phosphate - reduced [cytosol]. NAD(P) transhydrogenase, periplasmatic (EC 1.6.1.1), no gene assigned.
- Water + N-(2-Hydroxymethyl-3-Chlorophenyl)-Anthranilic Acid => D-glucuronate + proton + Tolfenamic Acid 2 in the cytosol. N-(2-Hydroxymethyl-3-Chlorophenyl)-Anthranilic Acid beta-glucuronidase, encoded by 1005526.3.2118_56.peg or 1005526.3.2119_56.peg.
- Water + N-(2-Hydroxymethyl-3-Chloro-4-Hydroxyphenyl)-Anthranilic Acid => D-glucuronate + proton + Tolfenamic Acid 2A in the cytosol. N-(2-Hydroxymethyl-3-Chloro-4-Hydroxyphenyl)-Anthranilic Acid beta-glucuronidase, encoded by 1005526.3.2118_56.peg or 1005526.3.2119_56.peg.
- Water + N-(2-Formyl-3-Chlorophenyl) Anthranilic Acid => D-glucuronate + proton + Tolfenamic Acid 3 in the cytosol. N-(2-Formyl-3-Chlorophenyl) Anthranilic Acid beta-glucuronidase, encoded by 1005526.3.2118_56.peg or 1005526.3.2119_56.peg.
- Water + Tolfenamic Acid M4A => D-glucuronate + proton + Tolfenamic Acid 1A in the cytosol. Tolfenamic Acid M4A beta-glucuronidase, encoded by 1005526.3.2118_56.peg or 1005526.3.2119_56.peg.
- Water + N-(2-Methyl-3- Chloro-4-Hydroxyphenyl)-Anthranilic Acid => D-glucuronate + proton + Tolfenamic Acid 1A in the cytosol. N-(2-Methyl-3- Chloro-4-Hydroxyphenyl)-Anthranilic Acid beta-glucuronidase, encoded by 1005526.3.2118_56.peg or 1005526.3.2119_56.peg.
- Water + Tolfenamic Acid M5A => D-glucuronate + Tolfenamic Acid 1B in the cytosol. Tolfenamic Acid M5A beta-glucuronidase, encoded by 1005526.3.2118_56.peg or 1005526.3.2119_56.peg.
- Water + Tolfenamic Acid M5B => D-glucuronate + N-(2-Methyl-3-Chloro-5-Hydroxyphenyl)-Anthranilic Acid in the cytosol. Tolfenamic Acid M5B beta-glucuronidase, encoded by 1005526.3.2118_56.peg or 1005526.3.2119_56.peg.
- Water + N-(2-Methyl-3-Chloro-5-Hydroxyphenyl)-Anthranilic Acid => D-glucuronate + proton + Tolfenamic Acid 1B in the cytosol. N-(2-Methyl-3-Chloro-5-Hydroxyphenyl)-Anthranilic Acid beta-glucuronidase, encoded by 1005526.3.2118_56.peg or 1005526.3.2119_56.peg.
- Water + N-(2-Carboxy-3-Chlorophenyl)-Anthranilic Acid => D-glucuronate + proton + Tolfenamic Acid 4 in the cytosol. N-(2-Carboxy-3-Chlorophenyl)-Anthranilic Acid beta-glucuronidase, encoded by 1005526.3.2118_56.peg or 1005526.3.2119_56.peg.
- Water + N-(2-Methyl-3-Chloro-4-Metoxyphenyl)-Anthranilic Acid => D-glucuronate + proton + Tolfenamic Acid 1X in the cytosol. N-(2-Methyl-3-Chloro-4-Metoxyphenyl)-Anthranilic Acid beta-glucuronidase, encoded by 1005526.3.2118_56.peg or 1005526.3.2119_56.peg.
- Water + Telmisartan Glucuronide => D-glucuronate + proton + Telmisartan in the cytosol. Telmisartan Glucuronide beta-glucuronidase, encoded by 1005526.3.2118_56.peg or 1005526.3.2119_56.peg.
- Water + Tolcapone N-Acetyl Amino Glucuronide => D-glucuronate + Tolcapone N-Acetyl Amino Metabolite in the cytosol. Tolcapone N-Acetyl Amino Glucuronide beta-glucuronidase, encoded by 1005526.3.2118_56.peg or 1005526.3.2119_56.peg.
- Water + Tolcapone Amine Glucuronide => D-glucuronate + Tolcapone Amine Derivative in the cytosol. Tolcapone Amine Glucuronide beta-glucuronidase, encoded by 1005526.3.2118_56.peg or 1005526.3.2119_56.peg.
- Water + Tolcapone 3-Beta-D-Glucuronide => D-glucuronate + Tolcapone in the cytosol. Tolcapone 3-Beta-D-Glucuronide beta-glucuronidase, encoded by 1005526.3.2118_56.peg or 1005526.3.2119_56.peg.
- Water + Tempol 1-O-Glucuronide And 4-O-Glucoside => D-glucuronate + proton + Tempol 4-O-Glucoside in the cytosol. Tempol 1-O-Glucuronide And 4-O-Glucoside beta-glucuronidase, encoded by 1005526.3.2118_56.peg or 1005526.3.2119_56.peg.
- Water + Tempol 4-O-Glucuronide => D-glucuronate + proton + Tempol Hydroxylamine in the cytosol. Tempol 4-O-Glucuronide beta-glucuronidase, encoded by 1005526.3.2118_56.peg or 1005526.3.2119_56.peg.
- Water + thiomethyl-sulphoxide-acetaminophen-glucuronide => D-glucuronate + thiomethyl-sulphoxide-conjugate-acetaminophen in the cytosol. thiomethyl-sulphoxide-acetaminophen-glucuronide beta-glucuronidase, encoded by 1005526.3.2118_56.peg or 1005526.3.2119_56.peg.
- 2 S-Adenosyl-L-homocysteine + Eltrombopag M3 (Glucuronide Conjugate) + 4 proton + 2 Nicotinamide adenine dinucleotide - reduced => 2 S-Adenosyl-L-methionine + D-glucuronate + 2 Nicotinamide adenine dinucleotide + Sb-611855 (Intermediate Of M3) in the cytosol. Eltrombopag M3 (Glucuronide Conjugate) beta-glucuronidase, encoded by 1005526.3.2118_56.peg or 1005526.3.2119_56.peg.
- S-Adenosyl-L-methionine + glucuronide-conjugate of 3-methoxy-acetaminophen + Water => 3-methoxy-acetaminophen + S-Adenosyl-L-homocysteine + D-glucuronate + proton in the cytosol. glucuronide-conjugate of 3-methoxy-acetaminophen beta-glucuronidase, encoded by 1005526.3.2118_56.peg or 1005526.3.2119_56.peg.